2378.0 (lanl/friendlyNets): superpathway of chorismate metabolism
Organism: Sporomusa ovata
4 reactions and 1 gene.
The model file names no subsystems; reactions are grouped by the subsystem or pathway that their identifiers have in BiGG, VMH, KEGG or MetaCyc, so a group may be only a fragment of its pathway.

- H2O + GTP → Formate + H+ + 7,8-Dihydroneopterin 3'-triphosphate in the cytosol. GTP 7,8-8,9-dihydrolase (EC 3.5.4.16), encoded by WP_028971655.1.
- 1-4-Dihydroxy-2-naphthoate + Farnesylfarnesylgeraniol → CO2 + PPi + 2-Demethylmenaquinol 8 in the cytosol. 1,4-dihydroxy-2-naphthoate octaprenyltransferase (EC 2.5.1.74), no gene assigned.
- S-Adenosyl-L-methionine + 2-Demethylmenaquinol 8 → S-Adenosyl-homocysteine + H+ + Menaquinol 8 in the cytosol. S-adenosylmethione:2-demthylmenaquinole methyltransferase (menaquinone 8) (EC 2.1.1.163), no gene assigned.
- S-Adenosyl-L-methionine + 2-Octaprenyl-3-methyl-5-hydroxy-6-methoxy-1,4-benzoquinone → S-Adenosyl-homocysteine + H+ + Ubiquinol-8 in the cytosol. 5-demethylubiquinone-8 methyltransferase (EC 2.1.1.64), no gene assigned.